One subsystem of AGORA2 Enterococcus faecium UAA1433, a genome-scale metabolic model of Enterococcus faecium UAA1433, version 2.01: 11 reactions and 12 genes.

1. adenylsuccinate lyase, EC 4.3.2.2
   N6-(1,2-Dicarboxyethyl)-AMP <-> AMP + Fumarate  (cytosol)
   Genes: UA5_RS05020

2. adenylosuccinate lyase, EC 4.3.2.2
   (S)-2-[5-Amino-1-(5-phospho-D-ribosyl)imidazole-4-carboxamido]succinate <-> 5-Amino-1-(5-Phospho-D-ribosyl)imidazole-4-carboxamide + Fumarate  (cytosol)
   Genes: UA5_RS05020

3. Phosphoribosylaminoimidazolecarboxamide Formyltransferase, EC 2.1.2.3
   10-Formyltetrahydrofolate + 5-Amino-1-(5-Phospho-D-ribosyl)imidazole-4-carboxamide <-> 5-Formamido-1-(5-phospho-D-ribosyl)imidazole-4-carboxamide + 5,6,7,8-Tetrahydrofolate  (cytosol)
   Genes: 1158554.3.2836_12.peg

4. IMP Cyclohydrolase, EC 2.1.2.3, 3.5.4.10
   H2O + IMP <-> 5-Formamido-1-(5-phospho-D-ribosyl)imidazole-4-carboxamide  (cytosol)
   Genes: 1158554.3.2836_12.peg

5. Glutamine Phosphoribosyldiphosphate Amidotransferase, EC 2.4.2.14
   L-glutamine + H2O + 5-Phospho-alpha-D-ribose 1-diphosphate -> L-glutamate + Diphosphate + 5-Phospho-beta-D-ribosylamine  (cytosol)
   Genes: 1158554.3.2833.peg

6. phosphoribosylglycinamide synthetase, EC 6.3.4.13
   ATP + Glycine + 5-Phospho-beta-D-ribosylamine -> ADP + N1-(5-Phospho-D-ribosyl)glycinamide + H+ + phosphate  (cytosol)
   Genes: 1158554.3.2837.peg

7. phosphoribosylglycinamide formyltransferase, irreversible, EC 2.1.2.2
   10-Formyltetrahydrofolate + N1-(5-Phospho-D-ribosyl)glycinamide -> N2-Formyl-N1-(5-phospho-D-ribosyl)glycinamide + H+ + 5,6,7,8-Tetrahydrofolate  (cytosol)
   Genes: 1158554.3.2835_3.peg

8. Phosphoribosylformylglycinamidine Synthase, EC 6.3.5.3
   ATP + N2-Formyl-N1-(5-phospho-D-ribosyl)glycinamide + L-glutamine + H2O -> ADP + 2-(Formamido)-N1-(5-phospho-D-ribosyl)acetamidine + L-glutamate + H+ + phosphate  (cytosol)
   Genes: 1158554.3.2626_5.peg or 1158554.3.2627_6.peg or 1158554.3.2628_7.peg

9. phosphoribosylaminoimidazole synthase, EC 6.3.3.1
   ATP + 2-(Formamido)-N1-(5-phospho-D-ribosyl)acetamidine -> ADP + 5-amino-1-(5-phospho-D-ribosyl)imidazole + 2 H+ + phosphate  (cytosol)
   Genes: 1158554.3.2834_8.peg

10. Phosphoribosylaminoimidazole carboxylase, EC 4.1.1.21
   5-amino-1-(5-phospho-D-ribosyl)imidazole + ATP + Bicarbonate -> 5-amino-1-(5-phospho-D-ribosyl)imidazole-4-carboxylate + ADP + H+ + phosphate  (cytosol)
   Genes: 1158554.3.2632_9.peg or 1158554.3.2633_22.peg

11. phosphoribosylaminoimidazolesuccinocarboxamide synthase, EC 6.3.2.6
   5-amino-1-(5-phospho-D-ribosyl)imidazole-4-carboxylate + L-aspartate + ATP -> (S)-2-[5-Amino-1-(5-phospho-D-ribosyl)imidazole-4-carboxamido]succinate + ADP + H+ + phosphate  (cytosol)
   Genes: 1158554.3.2629_10.peg

Subsystem: Purine synthesis